Propanoate metabolism in Clostridium jeddahense JCD
Subsystem of AGORA2 Clostridium jeddahense JCD, a genome-scale metabolic model of Clostridium jeddahense JCD, version 2.01. It holds 4 reactions and 11 genes.

1. Acetoacetyl Coenzyme A:Acetate Coa-Transferase (AACOAT), EC 6.2.1.16
   Acetoacetate + ATP + CoA -> Acetoacetyl-CoA + AMP + Diphosphate  (cytosol)
   Genes: TY09_RS01485 and unknown gene

2. 2-Oxobutanoate formate lyase (OBTFL), EC 2.3.1.54
   2-Oxobutanoate + CoA -> Formate + Propanoyl-CoA  (cytosol)
   Genes: TY09_RS06750 or TY09_RS10725 or TY09_RS05285 or TY09_RS10600 or TY09_RS08870 or TY09_RS02545 or TY09_RS11860

3. Phosphate acetyltransferase (PTA2), EC 2.3.1.8
   phosphate + Propanoyl-CoA -> CoA + Propanoyl phosphate  (cytosol)
   Genes: TY09_RS12355 or TY09_RS01500

4. Propionate kinase (PPAKr), EC 2.7.2.1
   ADP + Propanoyl phosphate <-> ATP + Propionate  (cytosol)
   Genes: TY09_RS03900

Genes: TY09_RS01485, TY09_RS06750, TY09_RS10725, TY09_RS05285, TY09_RS10600, TY09_RS08870, TY09_RS02545, TY09_RS11860, TY09_RS03900, TY09_RS12355, TY09_RS01500